P3_B5 (Mvgnu/glyclact): D-Arginine and D-ornithine metabolism
Organism: an organism or community that the file does not name
4 reactions and 2 genes.
The model file names no subsystems; reactions are grouped by the subsystem or pathway that their identifiers have in BiGG, VMH, KEGG or MetaCyc, so a group may be only a fragment of its pathway.

1. ORNR
   Ornithine => D-Ornithine  (cytosol)
   Genes: LMKPPEFF_03442 or LMKPPEFF_05562

2. O45AM
   D-Ornithine => (2R,4S)-2,4-diaminopentanoate + H+  (cytosol)

3. DOP2
   (2R,4S)-2,4-diaminopentanoate + H2O + NAD+ => 2-amino-4-oxopentanoate + NADH + Ammonium  (cytosol)

4. A24T
   2-amino-4-oxopentanoate + CoA => Acetyl-CoA + D-Alanine  (cytosol)

Genes: LMKPPEFF_03442, LMKPPEFF_05562